A KEGG organism pathway
Organism: Burkholderia sp. CCGE1001 (Prokaryotes > Bacteria > Betaproteobacteria > Burkholderia)
Genes are placed on KEGG's reference pathway by orthology. The organism may not use every step.

## Reactions
trans,trans-Farnesyl diphosphate => Presqualene diphosphate. 2 trans,trans-Farnesyl diphosphate <=> Diphosphate + Presqualene diphosphate (R00702, EC 2.5.1.21). Catalysed by farnesyl-diphosphate farnesyltransferase: BC1001_4577.
Presqualene diphosphate => Squalene. Presqualene diphosphate + NADPH + H+ <=> Diphosphate + Squalene + NADP+ (R02872, EC 2.5.1.21). Catalysed by farnesyl-diphosphate farnesyltransferase: BC1001_4577.

Name of this pathway: Steroid biosynthesis - Burkholderia sp. CCGE1001
KEGG pathway bug00100
Class: Metabolism > Lipid metabolism
